One subsystem of 626940.1115 (emmamglass/ProbioticsAndWomensHealth), a genome-scale metabolic model of Phascolarctobacterium succinatutens: 15 reactions and 25 genes.
The model file names no subsystems; reactions are grouped by the subsystem or pathway that their identifiers have in BiGG, VMH, KEGG or MetaCyc, so a group may be only a fragment of its pathway.
Identifiers like pfac:PFJ30894_02014 are KEGG genes, often of other species, which seem to stand in for this genome's matching genes.

1. 2-Oxosuccinamate amidohydrolase, EC 3.5.1.-, 3.5.1.3
   2-Oxosuccinamate + H2O <=> NH3 + Oxaloacetate  (cytosol)
   Genes: pfac:PFJ30894_02014

2. 2-oxoglutarate-glutamate aminotransferase, EC 2.6.1.1
   2-Oxoglutarate + L-Aspartate <=> L-Glutamate + Oxaloacetate  (cytosol)
   Genes: pfac:PFJ30894_01276

3. GOGAT, EC 1.4.1.13
   NADP + 2 L-Glutamate <=> NADPH + 2-Oxoglutarate + L-Glutamine + H+  (cytosol)
   Genes: pfac:PFJ30894_00015 or dori:FH5T_11755 or abat:CFX1CAM_1628 or pfac:PFJ30894_02216 or rev:HUE57_11660 or pfac:PFJ30894_02215 or pfac:PFJ30894_01666

4. Glutamate Dehydrogenase 2, EC 1.4.1.3, 1.4.1.4
   H2O + NADP + L-Glutamate <=> NADPH + NH3 + 2-Oxoglutarate + H+  (cytosol)
   Genes: pfac:PFJ30894_00015 or dori:FH5T_11755 or abat:CFX1CAM_1628 or pfac:PFJ30894_02216 or rev:HUE57_11660 or pfac:PFJ30894_02215 or pfac:PFJ30894_01666

5. L-Glutamate:NAD+ oxidoreductase (deaminating), EC 1.4.1.2, 1.4.1.3, 1.4.1.4
   H2O + NAD + L-Glutamate <=> NADH + NH3 + 2-Oxoglutarate + H+  (cytosol)
   Genes: pfac:PFJ30894_01013

6. 2-Oxoglutaramate amidohydrolase, EC 3.5.1.-, 3.5.1.111, 3.5.1.3
   2-Oxoglutaramate + H2O <=> NH3 + 2-Oxoglutarate  (cytosol)
   Genes: pfac:PFJ30894_02014

7. Glucosamine--Fructose-6-Phosphate Aminotransferase (Isomerizing), EC 2.6.1.16
   D-fructose-6-phosphate + L-Glutamine <=> L-Glutamate + D-Glucosamine phosphate  (cytosol)
   Genes: rob:CK5_28460 or pfac:PFJ30894_02115

8. Glutamate-Ammonia Ligase, EC 6.3.1.2
   ATP + NH3 + L-Glutamate => ADP + Phosphate + L-Glutamine + H+  (cytosol)
   Genes: pfac:PFJ30894_00577 or pfac:PFJ30894_01142

9. GLUN, EC 3.5.1.2, 3.5.1.38, 6.3.5.4
   H2O + L-Glutamine => NH3 + L-Glutamate  (cytosol)
   Genes: pfac:PFJ30894_01896 or haxi:HAALTHF_04080n or pfac:PFJ30894_01897 or ctc:CTC_01706

10. AS, EC 6.3.5.4
   H2O + ATP + L-Aspartate + L-Glutamine => PPi + AMP + L-Glutamate + 2 H+ + L-Asparagine  (cytosol)
   Genes: cai:Caci_5966

11. ASNN, EC 3.5.1.1, 3.5.1.38
   L-Asparagine + H2O => NH3 + L-Aspartate  (cytosol)
   Genes: bbay:A4V04_11415

12. L-Aspartate ammonia-lyase, EC 3.5.1.38, 4.3.1.1
   L-Aspartate <=> NH3 + Fumarate  (cytosol)
   Genes: pft:JBW_03541 or slr:L21SP2_1966

13. 2-(Nomega-L-arginino)succinate arginine-lyase (fumarate-forming), EC 4.3.2.1
   L-Argininosuccinate <=> L-Arginine + Fumarate  (cytosol)
   Genes: pfac:PFJ30894_02120

14. Aspartate Racemase, EC 5.1.1.13
   L-Aspartate <=> D-Aspartate  (cytosol)
   Genes: pfac:PFJ30894_02184

15. ARGSS, EC 6.3.4.5
   ATP + L-Aspartate + Citrulline => PPi + AMP + 2 H+ + L-Argininosuccinate  (cytosol)
   Genes: pfac:PFJ30894_02121

Genes: bbay:A4V04_11415, pfac:PFJ30894_00015, dori:FH5T_11755, abat:CFX1CAM_1628, pfac:PFJ30894_02216, rev:HUE57_11660, pfac:PFJ30894_02215, pfac:PFJ30894_01666, rob:CK5_28460, pfac:PFJ30894_02115, pfac:PFJ30894_01896, haxi:HAALTHF_04080n, pfac:PFJ30894_01897, ctc:CTC_01706, pfac:PFJ30894_01013, pfac:PFJ30894_02014, pfac:PFJ30894_00577, pfac:PFJ30894_01142, pfac:PFJ30894_01276, pfac:PFJ30894_02120, pft:JBW_03541, slr:L21SP2_1966, cai:Caci_5966, pfac:PFJ30894_02184, pfac:PFJ30894_02121

Subsystem: Alanine, aspartate and glutamate metabolism